iHN637_Glucose (FrekMown/chemocobra): SOB reactions
Organism: an organism or community that the file does not name
3 reactions and 3 genes.
The model file names no subsystems; reactions are grouped by the subsystem or pathway that their identifiers have in BiGG, VMH, KEGG or MetaCyc, so a group may be only a fragment of its pathway.

1. Acyl-CoA dehydrogenase (butanoyl-CoA), ferredoxin coupled
   Crotonoyl-CoA + Ferredoxin (oxidized form 4:2) + 2 NADH -> Butanoyl-CoA + Ferredoxin (reduced form 4:2) + 2 NAD+  (cytosol)
   Genes: CLJU_RS19410 and (CLJU_RS19400 and CLJU_RS19405) Closed in the default model.

2. Butanol transport by diffusion
   Butanol [extracellular space] -> Butanol [cytosol] Closed in the default model.

3. Butyrate transport (diffusion)
   Butyrate (n-C4:0) [extracellular space] -> Butyrate (n-C4:0) [cytosol] Closed in the default model.